One subsystem of EMBL GEMs Escherichia coli str K 12 substr MG1655, a genome-scale metabolic model of Escherichia coli str K 12 substr MG1655: 4 reactions and 2 genes.
The model file names no subsystems; reactions are grouped by the subsystem or pathway that their identifiers have in BiGG, VMH, KEGG or MetaCyc, so a group may be only a fragment of its pathway.

- H2O + Cellobiose → 2 D-Glucose in the extracellular space. Beta glucosidase  cellobiose (EC 3.2.1.21, 3.2.1.74), encoded by NP_418177.1.
- H2O + Alpha Methyl D glucoside → D-Glucose + Methanol in the extracellular space. Beta glucosidase  methyl alpha D glucoside (EC 3.2.1.21), encoded by NP_418177.1.
- H2O + Beta Methylglucoside → D-Glucose + Methanol in the extracellular space. Beta glucosidase (EC 3.2.1.21), encoded by NP_418177.1.
- Beta D glucose 6 phosphate ⇌ Beta D Glucose 1 phosphate in the cytosol. B phosphoglucomutase (EC 5.4.2.6), encoded by NP_415833.1.

Subsystem: Carbohydrates and related molecules